Pyrimidine metabolism in an organism or community that the file does not name
Subsystem of SRR9221997.asm1 (Gibbons-Lab/2021_microbiome_course_data), a genome-scale metabolic model of an organism or community that the file does not name. It holds 9 reactions and 6 genes.
The model file names no subsystems; reactions are grouped by the subsystem or pathway that their identifiers have in BiGG, VMH, KEGG or MetaCyc, so a group may be only a fragment of its pathway.

reaction | equation | compartment | EC | gene rule | PMID
DCMPDA: DCMP deaminase | DCMP + H2O + H+ => DUMP + Ammonium | cytosol | 3.5.4.12 | k141_46_64 | -
DHPD: Dihydropyrimidinase | 5,6-dihydrouracil + H2O => N-Carbamoyl-beta-alanine + H+ | cytosol | 3.5.2.2 | k141_101_25 | -
BUPN: Beta-ureidopropionase | N-Carbamoyl-beta-alanine + H2O + 2 H+ => Beta-Alanine + CO2 + Ammonium | cytosol | 3.5.1.6 | - | -
NTP7: Nucleoside-triphosphatase (UTP) | H2O + UTP => H+ + Phosphate + UDP | cytosol | 3.1.3.2, 3.6.1.15, 3.6.1.39, 3.6.1.5 | k141_139_4 | -
RNTR3_2 | CTP + Reduced FMN => DCTP + FMN C17H19N4O9P + H2O | cytosol | - | k141_42_77 | -
RNTR4_2 | Reduced FMN + UTP => DUTP + FMN C17H19N4O9P + H2O | cytosol | - | k141_42_77 | -
ITCY: ITP:cytidine 5'-phosphotransferase | Cytidine + ITP => CMP + H+ + IDP | cytosol | 2.7.1.48 | k141_10_15 | -
PYK5: Pyruvate kinase(5) | H+ + IDP + Phosphoenolpyruvate => ITP + Pyruvate | cytosol | 2.7.1.40 | k141_116_63 | -
URIK3: Uridine kinase (ITP:Uridine) | ITP + Uridine => H+ + IDP + UMP | cytosol | 2.7.1.48 | k141_10_15 | -